iRBC283 (SysBioengLab/IIQ3823-Optimization-of-Metabolic-Networks): Vitamin B6 Metabolism
Organism: an organism or community that the file does not name
8 reactions and 4 genes.

1. Pyridoxamine kinase (PYDAMK), EC 2.7.1.35
   ATP C10H12N5O13P3 + Pyridoxamine → ADP C10H12N5O10P2 + H+ + Pyridoxamine 5'-phosphate  (cytosol)
   Genes: PdxK_AT1

2. Pyridoxamine 5'-phosphate oxidase (PYAM5PO), EC 1.4.3.5
   H2O + O2 + Pyridoxamine 5'-phosphate → Hydrogen peroxide + Ammonium + Pyridoxal 5'-phosphate  (cytosol)
   Genes: PnpO_AT1

3. Pyridoxine 5'-phosphate oxidase (PDX5POi), EC 1.4.3.5
   O2 + Pyridoxine 5'-phosphate ⇌ Hydrogen peroxide + Pyridoxal 5'-phosphate  (cytosol)
   Genes: PnpO_AT1

4. Pyridoxal 5-phosphate phosphatase (PYDXPP), EC 3.1.3.74
   H2O + Pyridoxal 5'-phosphate → Phosphate + Pyridoxal  (cytosol)
   Genes: PdxP_AT1

5. Pyridoxal dehydrogenase (PYDXDH), EC 1.2.3.8
   H2O + O2 + Pyridoxal → 4-Pyridoxate + Hydrogen peroxide  (cytosol)
   Genes: Aox1_AT1

6. Pyridoxal kinase (PYDXK), EC 2.7.1.35
   ATP C10H12N5O13P3 + Pyridoxal → ADP C10H12N5O10P2 + H+ + Pyridoxal 5'-phosphate  (cytosol)
   Genes: PdxK_AT1

7. Pyridoxine 5-phosphate phosphatase (PDXPP), EC 3.1.3.74
   H2O + Pyridoxine 5'-phosphate → Phosphate + Pyridoxine  (cytosol)
   Genes: PdxP_AT1

8. Pyridoxine kinase (PYDXNK), EC 2.7.1.35
   ATP C10H12N5O13P3 + Pyridoxine → ADP C10H12N5O10P2 + H+ + Pyridoxine 5'-phosphate  (cytosol)
   Genes: PdxK_AT1

Genes: PnpO_AT1, PdxP_AT1, PdxK_AT1, Aox1_AT1